Lactobacillus paracasei strain L9D (Tjmoutinho/Lactobacillus): Transport (part 1 of 2)
Organism: Lacticaseibacillus paracasei
111 reactions and 123 genes.
The model file names no subsystems; reactions are grouped by the subsystem or pathway that their identifiers have in BiGG, VMH, KEGG or MetaCyc, so a group may be only a fragment of its pathway.

reaction | equation | compartment | EC | gene rule | PMID
rxn10118_c: hydrogenase (ubiquinone-8: 2 protons) | 2 H+ [cytosol] + H2 [cytosol] + Ubiquinone-8 [cytosol] => 2 H+ [extracellular] + Ubiquinol-8 [cytosol] | several | 1.18.99.1 | 1597__SBML_DOT.SBML_DOT__peg_._1490 or 1597__SBML_DOT.SBML_DOT__peg_._2396 or 1597__SBML_DOT.SBML_DOT__peg_._2397 | -
rxn05614_c: L-methionine R-oxide transport via ABC system | H2O [cytosol] + ATP [cytosol] + L-methionine R-oxide [extracellular] => ADP [cytosol] + Phosphate [cytosol] + H+ [cytosol] + L-methionine R-oxide [cytosol] | several | - | (1597__SBML_DOT.SBML_DOT__peg_._1760 or 1597__SBML_DOT.SBML_DOT__peg_._3000 or 1597__SBML_DOT.SBML_DOT__peg_._775) and 1597__SBML_DOT.SBML_DOT__peg_._1762 | -
rxn10344_c: Lead (Pb+2) ABC transporter | H2O [cytosol] + ATP [cytosol] + Pb [cytosol] => ADP [cytosol] + Phosphate [cytosol] + H+ [cytosol] + Pb [extracellular] | several | - | 1597__SBML_DOT.SBML_DOT__peg_._2488 or 1597__SBML_DOT.SBML_DOT__peg_._2708 or 1597__SBML_DOT.SBML_DOT__peg_._965 | -
rxn05582_c: glycine transport in/out via proton symport | Glycine [extracellular] + H+ [extracellular] <=> Glycine [cytosol] + H+ [cytosol] | several | 2.A.3.1.- | 1597__SBML_DOT.SBML_DOT__peg_._2545 | -
rxn05542_c: oligopeptide-transporting ATPase | H2O [cytosol] + ATP [cytosol] + L-alanylglycine [extracellular] => ADP [cytosol] + Phosphate [cytosol] + H+ [cytosol] + L-alanylglycine [cytosol] | several | 3.6.3.23, 3.A.1.5.- | (1597__SBML_DOT.SBML_DOT__peg_._1654 or 1597__SBML_DOT.SBML_DOT__peg_._2122 or 1597__SBML_DOT.SBML_DOT__peg_._434) or (1597__SBML_DOT.SBML_DOT__peg_._1652 or 1597__SBML_DOT.SBML_DOT__peg_._2119 or 1597__SBML_DOT.SBML_DOT__peg_._436) or (1597__SBML_DOT.SBML_DOT__peg_._1655 or 1597__SBML_DOT.SBML_DOT__peg_._2121 or 1597__SBML_DOT.SBML_DOT__peg_._435) or (1597__SBML_DOT.SBML_DOT__peg_._1240 or 1597__SBML_DOT.SBML_DOT__peg_._1651 or 1597__SBML_DOT.SBML_DOT__peg_._1773 or 1597__SBML_DOT.SBML_DOT__peg_._2800 or 1597__SBML_DOT.SBML_DOT__peg_._438 or 1597__SBML_DOT.SBML_DOT__peg_._898) | -
rxn05545_c: Dipeptide transport via ABC system (ala-thr) | H2O [cytosol] + ATP [cytosol] + ala-L-Thr-L [extracellular] => ADP [cytosol] + Phosphate [cytosol] + H+ [cytosol] + ala-L-Thr-L [cytosol] | several | 3.A.1.5.- | (1597__SBML_DOT.SBML_DOT__peg_._1654 or 1597__SBML_DOT.SBML_DOT__peg_._2122 or 1597__SBML_DOT.SBML_DOT__peg_._434) or (1597__SBML_DOT.SBML_DOT__peg_._1652 or 1597__SBML_DOT.SBML_DOT__peg_._2119 or 1597__SBML_DOT.SBML_DOT__peg_._436) or (1597__SBML_DOT.SBML_DOT__peg_._1655 or 1597__SBML_DOT.SBML_DOT__peg_._2121 or 1597__SBML_DOT.SBML_DOT__peg_._435) or (1597__SBML_DOT.SBML_DOT__peg_._1240 or 1597__SBML_DOT.SBML_DOT__peg_._1651 or 1597__SBML_DOT.SBML_DOT__peg_._1773 or 1597__SBML_DOT.SBML_DOT__peg_._2800 or 1597__SBML_DOT.SBML_DOT__peg_._438 or 1597__SBML_DOT.SBML_DOT__peg_._898) | -
rxn05541_c: Dipeptide transport via ABC system (ala-glu) | H2O [cytosol] + ATP [cytosol] + ala-L-glu-L [extracellular] => ADP [cytosol] + Phosphate [cytosol] + H+ [cytosol] + ala-L-glu-L [cytosol] | several | 3.A.1.5.- | (1597__SBML_DOT.SBML_DOT__peg_._1654 or 1597__SBML_DOT.SBML_DOT__peg_._2122 or 1597__SBML_DOT.SBML_DOT__peg_._434) or (1597__SBML_DOT.SBML_DOT__peg_._1652 or 1597__SBML_DOT.SBML_DOT__peg_._2119 or 1597__SBML_DOT.SBML_DOT__peg_._436) or (1597__SBML_DOT.SBML_DOT__peg_._1655 or 1597__SBML_DOT.SBML_DOT__peg_._2121 or 1597__SBML_DOT.SBML_DOT__peg_._435) or (1597__SBML_DOT.SBML_DOT__peg_._1240 or 1597__SBML_DOT.SBML_DOT__peg_._1651 or 1597__SBML_DOT.SBML_DOT__peg_._1773 or 1597__SBML_DOT.SBML_DOT__peg_._2800 or 1597__SBML_DOT.SBML_DOT__peg_._438 or 1597__SBML_DOT.SBML_DOT__peg_._898) | -
rxn05647_c: salicin transport via PEP:Pyr PTS | Phosphoenolpyruvate [cytosol] + Salicin [extracellular] <=> Pyruvate [cytosol] + Salicin-6P [cytosol] | several | - | (1597__SBML_DOT.SBML_DOT__peg_._1472 or 1597__SBML_DOT.SBML_DOT__peg_._547) and (1597__SBML_DOT.SBML_DOT__peg_._1472 or 1597__SBML_DOT.SBML_DOT__peg_._547) and (1597__SBML_DOT.SBML_DOT__peg_._1472 or 1597__SBML_DOT.SBML_DOT__peg_._547) and 1597__SBML_DOT.SBML_DOT__peg_._950 | -
rxn05569_c: D-glucosamine transport via PEP:Pyr PTS | Phosphoenolpyruvate [cytosol] + GLUM [extracellular] <=> Pyruvate [cytosol] + D-Glucosamine phosphate [cytosol] | several | - | 1597__SBML_DOT.SBML_DOT__peg_._950 | -
rxn05560_c: D-fructose transport via PEP:Pyr PTS | Phosphoenolpyruvate [cytosol] + D-Fructose [extracellular] <=> Pyruvate [cytosol] + D-fructose-1-phosphate [cytosol] | several | - | (1597__SBML_DOT.SBML_DOT__peg_._2216 or 1597__SBML_DOT.SBML_DOT__peg_._364) and (1597__SBML_DOT.SBML_DOT__peg_._2216 or 1597__SBML_DOT.SBML_DOT__peg_._364) and 1597__SBML_DOT.SBML_DOT__peg_._2216 and 1597__SBML_DOT.SBML_DOT__peg_._950 | -
rxn05617_c: mannitol transport via PEP:Pyr PTS | Phosphoenolpyruvate [cytosol] + D-Mannitol [extracellular] <=> Pyruvate [cytosol] + D-mannitol-1-phosphate [cytosol] | several | - | (1597__SBML_DOT.SBML_DOT__peg_._1740 or 1597__SBML_DOT.SBML_DOT__peg_._920) and (1597__SBML_DOT.SBML_DOT__peg_._1740 or 1597__SBML_DOT.SBML_DOT__peg_._920) and 1597__SBML_DOT.SBML_DOT__peg_._1742 and 1597__SBML_DOT.SBML_DOT__peg_._950 | -
rxn05607_c: maltose transport via PEP:Pyr PTS | Phosphoenolpyruvate [cytosol] + Maltose [extracellular] <=> Pyruvate [cytosol] + maltose-6-phosphate [cytosol] | several | - | 1597__SBML_DOT.SBML_DOT__peg_._2679 and 1597__SBML_DOT.SBML_DOT__peg_._2679 and 1597__SBML_DOT.SBML_DOT__peg_._950 | -
rxn05655_c: sucrose transport via PEP:Pyr PTS | Phosphoenolpyruvate [cytosol] + Sucrose [extracellular] <=> Pyruvate [cytosol] + 6-Phosphosucrose [cytosol] | several | - | 1597__SBML_DOT.SBML_DOT__peg_._2407 and 1597__SBML_DOT.SBML_DOT__peg_._2407 and 1597__SBML_DOT.SBML_DOT__peg_._950 | -
rxn05567_c: Galactitol transport via PEP:Pyr PTS | Phosphoenolpyruvate [cytosol] + Dulcose [extracellular] <=> Pyruvate [cytosol] + Galactitol 1-phosphate [cytosol] | several | - | (1597__SBML_DOT.SBML_DOT__peg_._2631 or 1597__SBML_DOT.SBML_DOT__peg_._2695) and (1597__SBML_DOT.SBML_DOT__peg_._2632 or 1597__SBML_DOT.SBML_DOT__peg_._2697) and (1597__SBML_DOT.SBML_DOT__peg_._2645 or 1597__SBML_DOT.SBML_DOT__peg_._2696 or 1597__SBML_DOT.SBML_DOT__peg_._911) and 1597__SBML_DOT.SBML_DOT__peg_._950 | -
rxn05485_c: N-Acetyl-D-glucosamine transport via PEP:Pyr PTS | Phosphoenolpyruvate [cytosol] + N-Acetyl-D-glucosamine [extracellular] <=> Pyruvate [cytosol] + N-Acetyl-D-glucosamine 6-phosphate [cytosol] | several | - | 1597__SBML_DOT.SBML_DOT__peg_._950 | -
rxn05501_c: arbutin transport via PEP:Pyr PTS | Phosphoenolpyruvate [cytosol] + Ursin [extracellular] <=> Pyruvate [cytosol] + Arbutin-6P [cytosol] | several | - | (1597__SBML_DOT.SBML_DOT__peg_._1472 or 1597__SBML_DOT.SBML_DOT__peg_._547) and (1597__SBML_DOT.SBML_DOT__peg_._1472 or 1597__SBML_DOT.SBML_DOT__peg_._547) and (1597__SBML_DOT.SBML_DOT__peg_._1472 or 1597__SBML_DOT.SBML_DOT__peg_._547) and 1597__SBML_DOT.SBML_DOT__peg_._950 | -
rxn10184_c: D-sorbitol transport via PEP:Pyr PTS | Phosphoenolpyruvate [cytosol] + Sorbitol [extracellular] <=> Pyruvate [cytosol] + Sorbitol 6-phosphate [cytosol] | several | - | 1597__SBML_DOT.SBML_DOT__peg_._1322 and 1597__SBML_DOT.SBML_DOT__peg_._1324 and 1597__SBML_DOT.SBML_DOT__peg_._950 | -
rxn05610_c: D-mannose transport via PEP:Pyr PTS | Phosphoenolpyruvate [cytosol] + D-Mannose [extracellular] <=> Pyruvate [cytosol] + D-mannose-6-phosphate [cytosol] | several | - | (1597__SBML_DOT.SBML_DOT__peg_._3019 or 1597__SBML_DOT.SBML_DOT__peg_._338 or 1597__SBML_DOT.SBML_DOT__peg_._603) or ((1597__SBML_DOT.SBML_DOT__peg_._1286 or 1597__SBML_DOT.SBML_DOT__peg_._601) and (1597__SBML_DOT.SBML_DOT__peg_._337 or 1597__SBML_DOT.SBML_DOT__peg_._602) and (1597__SBML_DOT.SBML_DOT__peg_._601 or 1597__SBML_DOT.SBML_DOT__peg_._768) and 1597__SBML_DOT.SBML_DOT__peg_._950) | -
rxn05226_c: D-glucose transport via PEP:Pyr PTS | D-Glucose [extracellular] + Phosphoenolpyruvate [cytosol] <=> Pyruvate [cytosol] + D-glucose-6-phosphate [cytosol] | several | - | 1597__SBML_DOT.SBML_DOT__peg_._950 or (1597__SBML_DOT.SBML_DOT__peg_._2679 and 1597__SBML_DOT.SBML_DOT__peg_._2679) | -
rxn02005_c: trehalose transport via PEP:Pyr PTS | Phosphoenolpyruvate [cytosol] + TRHL [extracellular] <=> Pyruvate [cytosol] + Trehalose 6-phosphate [cytosol] | several | - | 1597__SBML_DOT.SBML_DOT__peg_._1875 and 1597__SBML_DOT.SBML_DOT__peg_._1875 and 1597__SBML_DOT.SBML_DOT__peg_._950 | -
rxn05518_c: cellobiose transport via PEP:Pyr PTS | Phosphoenolpyruvate [cytosol] + CELB [extracellular] <=> Pyruvate [cytosol] + cellobiose 6-phoshate [cytosol] | several | - | ((1597__SBML_DOT.SBML_DOT__peg_._2311 or 1597__SBML_DOT.SBML_DOT__peg_._2635 or 1597__SBML_DOT.SBML_DOT__peg_._447 or 1597__SBML_DOT.SBML_DOT__peg_._612 or 1597__SBML_DOT.SBML_DOT__peg_._673 or 1597__SBML_DOT.SBML_DOT__peg_._808) and (1597__SBML_DOT.SBML_DOT__peg_._2507 or 1597__SBML_DOT.SBML_DOT__peg_._2641 or 1597__SBML_DOT.SBML_DOT__peg_._451 or 1597__SBML_DOT.SBML_DOT__peg_._615 or 1597__SBML_DOT.SBML_DOT__peg_._672 or 1597__SBML_DOT.SBML_DOT__peg_._809)) or (1597__SBML_DOT.SBML_DOT__peg_._1406 or 1597__SBML_DOT.SBML_DOT__peg_._2310 or 1597__SBML_DOT.SBML_DOT__peg_._2636 or 1597__SBML_DOT.SBML_DOT__peg_._613 or 1597__SBML_DOT.SBML_DOT__peg_._811) | -
rxn05516_c: Cadmium-translocating P-type ATPase | H2O [cytosol] + ATP [cytosol] + Cd2+ [cytosol] => ADP [cytosol] + Phosphate [cytosol] + H+ [cytosol] + Cd2+ [extracellular] | several | 3.6.3.3, 3.6.3.46, 3.A.3.-.- | 1597__SBML_DOT.SBML_DOT__peg_._2488 or 1597__SBML_DOT.SBML_DOT__peg_._2708 or 1597__SBML_DOT.SBML_DOT__peg_._965 | -
rxn05158_c: ATP phosphohydrolase (glycerol-3-phosphate-importing) | H2O [cytosol] + ATP [cytosol] + Glycerol-3-phosphate [extracellular] => ADP [cytosol] + Phosphate [cytosol] + H+ [cytosol] + Glycerol-3-phosphate [cytosol] | several | 3.6.3.20, 7.6.2.j | 1597__SBML_DOT.SBML_DOT__peg_._1271 or 1597__SBML_DOT.SBML_DOT__peg_._1273 or 1597__SBML_DOT.SBML_DOT__peg_._1272 | -
rxn05319_c: H2Ot5 | H2O [cytosol] => H2O [extracellular] | several | - | - | -
rxn05539_c: oligopeptide-transporting ATPase | H2O [cytosol] + ATP [cytosol] + Cys-Gly [extracellular] => ADP [cytosol] + Phosphate [cytosol] + H+ [cytosol] + Cys-Gly [cytosol] | several | 3.6.3.23, 3.A.1.5.- | (1597__SBML_DOT.SBML_DOT__peg_._1654 or 1597__SBML_DOT.SBML_DOT__peg_._2122 or 1597__SBML_DOT.SBML_DOT__peg_._434) or (1597__SBML_DOT.SBML_DOT__peg_._1652 or 1597__SBML_DOT.SBML_DOT__peg_._2119 or 1597__SBML_DOT.SBML_DOT__peg_._436) or (1597__SBML_DOT.SBML_DOT__peg_._1655 or 1597__SBML_DOT.SBML_DOT__peg_._2121 or 1597__SBML_DOT.SBML_DOT__peg_._435) or (1597__SBML_DOT.SBML_DOT__peg_._1240 or 1597__SBML_DOT.SBML_DOT__peg_._1651 or 1597__SBML_DOT.SBML_DOT__peg_._1773 or 1597__SBML_DOT.SBML_DOT__peg_._2800 or 1597__SBML_DOT.SBML_DOT__peg_._438 or 1597__SBML_DOT.SBML_DOT__peg_._898) | -
rxn05571_c: D-gluconate transport via proton symport, reversible | H+ [extracellular] + GLCN [extracellular] <=> H+ [cytosol] + GLCN [cytosol] | several | - | 1597__SBML_DOT.SBML_DOT__peg_._2737 | -
rxn05466_c: Ammonia transport via diffusion | NH3 [extracellular] <=> NH3 [cytosol] | several | - | 1597__SBML_DOT.SBML_DOT__peg_._1901 | -
rxn05585_c: hexanesulfonate transport via ABC system | H2O [cytosol] + ATP [cytosol] + hexanesulfonate [extracellular] => ADP [cytosol] + Phosphate [cytosol] + H+ [cytosol] + hexanesulfonate [cytosol] | several | - | 1597__SBML_DOT.SBML_DOT__peg_._528 | -
rxn05555_c: iron (II) transport via ABC system | H2O [cytosol] + ATP [cytosol] + Fe2+ [extracellular] => ADP [cytosol] + Phosphate [cytosol] + H+ [cytosol] + Fe2+ [cytosol] | several | - | 1597__SBML_DOT.SBML_DOT__peg_._2270 | -
rxn05535_c: oligopeptide-transporting ATPase | H2O [cytosol] + ATP [cytosol] + Gly-Met [extracellular] => ADP [cytosol] + Phosphate [cytosol] + H+ [cytosol] + Gly-Met [cytosol] | several | 3.6.3.23, 3.A.1.5.- | (1597__SBML_DOT.SBML_DOT__peg_._1654 or 1597__SBML_DOT.SBML_DOT__peg_._2122 or 1597__SBML_DOT.SBML_DOT__peg_._434) or (1597__SBML_DOT.SBML_DOT__peg_._1652 or 1597__SBML_DOT.SBML_DOT__peg_._2119 or 1597__SBML_DOT.SBML_DOT__peg_._436) or (1597__SBML_DOT.SBML_DOT__peg_._1655 or 1597__SBML_DOT.SBML_DOT__peg_._2121 or 1597__SBML_DOT.SBML_DOT__peg_._435) or (1597__SBML_DOT.SBML_DOT__peg_._1240 or 1597__SBML_DOT.SBML_DOT__peg_._1651 or 1597__SBML_DOT.SBML_DOT__peg_._1773 or 1597__SBML_DOT.SBML_DOT__peg_._2800 or 1597__SBML_DOT.SBML_DOT__peg_._438 or 1597__SBML_DOT.SBML_DOT__peg_._898) | -
rxn05145_c: phosphate-transporting ATPase | H2O [cytosol] + ATP [cytosol] + Phosphate [extracellular] <=> ADP [cytosol] + 2 Phosphate [cytosol] + H+ [cytosol] | several | 3.6.3.27, 3.A.1.7.-, 7.3.2.1 | (1597__SBML_DOT.SBML_DOT__peg_._1139 or 1597__SBML_DOT.SBML_DOT__peg_._1841) and (1597__SBML_DOT.SBML_DOT__peg_._1142 or 1597__SBML_DOT.SBML_DOT__peg_._1143) and 1597__SBML_DOT.SBML_DOT__peg_._1140 and 1597__SBML_DOT.SBML_DOT__peg_._1141 | -
rxn05219_c: nonpolar-amino-acid-transporting ATPase | H2O [cytosol] + ATP [cytosol] + L-Methionine [extracellular] => ADP [cytosol] + Phosphate [cytosol] + L-Methionine [cytosol] + H+ [cytosol] | several | 3.6.3.22 | (1597__SBML_DOT.SBML_DOT__peg_._1760 or 1597__SBML_DOT.SBML_DOT__peg_._3000 or 1597__SBML_DOT.SBML_DOT__peg_._775) and 1597__SBML_DOT.SBML_DOT__peg_._1762 | -
rxn10113_c: cytochrome oxidase bo3 (ubiquinol-8: 2.5 protons) | 0.5 O2 [cytosol] + 2.5 H+ [cytosol] + Ubiquinol-8 [cytosol] => H2O [cytosol] + 2.5 H+ [extracellular] + Ubiquinone-8 [cytosol] | several | - | (1597__SBML_DOT.SBML_DOT__peg_._1489 or 1597__SBML_DOT.SBML_DOT__peg_._2396 or 1597__SBML_DOT.SBML_DOT__peg_._2397) and (1597__SBML_DOT.SBML_DOT__peg_._1490 or 1597__SBML_DOT.SBML_DOT__peg_._2396 or 1597__SBML_DOT.SBML_DOT__peg_._2397) | -
rxn05184_c: Choline ABC transport | H2O [cytosol] + ATP [cytosol] + Choline sulfate [extracellular] => ADP [cytosol] + Phosphate [cytosol] + H+ [cytosol] + Choline sulfate [cytosol] | several | - | 1597__SBML_DOT.SBML_DOT__peg_._2712 | -
rxn05150_c: zinc transport via ABC system | H2O [cytosol] + ATP [cytosol] + Zn2+ [extracellular] => ADP [cytosol] + Phosphate [cytosol] + Zn2+ [cytosol] + H+ [cytosol] | several | 3.A.1.15.-, 7.2.2.s | 1597__SBML_DOT.SBML_DOT__peg_._2735 | -
rxn05159_c: choline transport via ABC system | H2O [cytosol] + ATP [cytosol] + Choline [extracellular] => ADP [cytosol] + Phosphate [cytosol] + H+ [cytosol] + Choline [cytosol] | several | - | 1597__SBML_DOT.SBML_DOT__peg_._2712 | -
rxn05533_c: oligopeptide-transporting ATPase | H2O [cytosol] + ATP [cytosol] + ala-L-asp-L [extracellular] => ADP [cytosol] + Phosphate [cytosol] + H+ [cytosol] + ala-L-asp-L [cytosol] | several | 3.6.3.23, 3.A.1.5.- | (1597__SBML_DOT.SBML_DOT__peg_._1654 or 1597__SBML_DOT.SBML_DOT__peg_._2122 or 1597__SBML_DOT.SBML_DOT__peg_._434) or (1597__SBML_DOT.SBML_DOT__peg_._1652 or 1597__SBML_DOT.SBML_DOT__peg_._2119 or 1597__SBML_DOT.SBML_DOT__peg_._436) or (1597__SBML_DOT.SBML_DOT__peg_._1655 or 1597__SBML_DOT.SBML_DOT__peg_._2121 or 1597__SBML_DOT.SBML_DOT__peg_._435) or (1597__SBML_DOT.SBML_DOT__peg_._1240 or 1597__SBML_DOT.SBML_DOT__peg_._1651 or 1597__SBML_DOT.SBML_DOT__peg_._1773 or 1597__SBML_DOT.SBML_DOT__peg_._2800 or 1597__SBML_DOT.SBML_DOT__peg_._438 or 1597__SBML_DOT.SBML_DOT__peg_._898) | -
rxn05612_c: melibiose transport in via symport | H+ [extracellular] + Melibiose [extracellular] <=> H+ [cytosol] + Melibiose [cytosol] | several | - | 1597__SBML_DOT.SBML_DOT__peg_._2275 | -
rxn05552_c: ethanesulfonate transport via ABC system | H2O [cytosol] + ATP [cytosol] + ethanesulfonate [extracellular] => ADP [cytosol] + Phosphate [cytosol] + H+ [cytosol] + ethanesulfonate [cytosol] | several | - | 1597__SBML_DOT.SBML_DOT__peg_._528 | -
rxn05172_c: ATP phosphohydrolase (taurine-importing) | H2O [cytosol] + ATP [cytosol] + Taurine [extracellular] => ADP [cytosol] + Phosphate [cytosol] + H+ [cytosol] + Taurine [cytosol] | several | 3.6.3.36, 3.A.1.17.- | 1597__SBML_DOT.SBML_DOT__peg_._528 | -
rxn05681_c: 2-dehydro-3-deoxy-D-gluconate transport via proton symport, reversible | H+ [extracellular] + 2-keto-3-deoxygluconate [extracellular] <=> H+ [cytosol] + 2-keto-3-deoxygluconate [cytosol] | several | - | 1597__SBML_DOT.SBML_DOT__peg_._1344 | -
rxn12850_c: Gly-Phe ABC transporters | H2O [cytosol] + ATP [cytosol] + Gly-Phe [extracellular] => ADP [cytosol] + Phosphate [cytosol] + H+ [cytosol] + Gly-Phe [cytosol] | several | 3.A.1.5.- | (1597__SBML_DOT.SBML_DOT__peg_._1654 or 1597__SBML_DOT.SBML_DOT__peg_._2122 or 1597__SBML_DOT.SBML_DOT__peg_._434) or (1597__SBML_DOT.SBML_DOT__peg_._1652 or 1597__SBML_DOT.SBML_DOT__peg_._2119 or 1597__SBML_DOT.SBML_DOT__peg_._436) or (1597__SBML_DOT.SBML_DOT__peg_._1655 or 1597__SBML_DOT.SBML_DOT__peg_._2121 or 1597__SBML_DOT.SBML_DOT__peg_._435) or (1597__SBML_DOT.SBML_DOT__peg_._1240 or 1597__SBML_DOT.SBML_DOT__peg_._1651 or 1597__SBML_DOT.SBML_DOT__peg_._1773 or 1597__SBML_DOT.SBML_DOT__peg_._2800 or 1597__SBML_DOT.SBML_DOT__peg_._438 or 1597__SBML_DOT.SBML_DOT__peg_._898) | -
rxn05649_c: D-serine transport via proton symport | H+ [extracellular] + D-Serine [extracellular] <=> H+ [cytosol] + D-Serine [cytosol] | several | 2.A.3.1.- | 1597__SBML_DOT.SBML_DOT__peg_._2545 | -
rxn05307_c: SERt2 | L-Serine [extracellular] + H+ [extracellular] <=> L-Serine [cytosol] + H+ [cytosol] | several | 2.A.42.-.- | 1597__SBML_DOT.SBML_DOT__peg_._2545 | -
rxn05671_c: D-xylose transport in via proton symport | H+ [extracellular] + Xylose [extracellular] <=> H+ [cytosol] + Xylose [cytosol] | several | - | 1597__SBML_DOT.SBML_DOT__peg_._310 | -
rxn05183_c: D-methionine transport via ABC system | H2O [cytosol] + ATP [cytosol] + D-Methionine [extracellular] => ADP [cytosol] + Phosphate [cytosol] + H+ [cytosol] + D-Methionine [cytosol] | several | 7.4.2.j | (1597__SBML_DOT.SBML_DOT__peg_._1760 or 1597__SBML_DOT.SBML_DOT__peg_._3000 or 1597__SBML_DOT.SBML_DOT__peg_._775) and 1597__SBML_DOT.SBML_DOT__peg_._1762 | -
rxn05193_c: Butyro-betaine ABC transport | H2O [cytosol] + ATP [cytosol] + Butyro-betaine [extracellular] => ADP [cytosol] + Phosphate [cytosol] + H+ [cytosol] + Butyro-betaine [cytosol] | several | - | (1597__SBML_DOT.SBML_DOT__peg_._2598 or 1597__SBML_DOT.SBML_DOT__peg_._31 or 1597__SBML_DOT.SBML_DOT__peg_._817) and (1597__SBML_DOT.SBML_DOT__peg_._2599 or 1597__SBML_DOT.SBML_DOT__peg_._30 or 1597__SBML_DOT.SBML_DOT__peg_._815) and (1597__SBML_DOT.SBML_DOT__peg_._2599 or 1597__SBML_DOT.SBML_DOT__peg_._30 or 1597__SBML_DOT.SBML_DOT__peg_._816) | -
rxn12848_c: Gly-Cys ABC transporters | H2O [cytosol] + ATP [cytosol] + Gly-Cys [extracellular] => ADP [cytosol] + Phosphate [cytosol] + H+ [cytosol] + Gly-Cys [cytosol] | several | 3.A.1.5.- | (1597__SBML_DOT.SBML_DOT__peg_._1654 or 1597__SBML_DOT.SBML_DOT__peg_._2122 or 1597__SBML_DOT.SBML_DOT__peg_._434) or (1597__SBML_DOT.SBML_DOT__peg_._1652 or 1597__SBML_DOT.SBML_DOT__peg_._2119 or 1597__SBML_DOT.SBML_DOT__peg_._436) or (1597__SBML_DOT.SBML_DOT__peg_._1655 or 1597__SBML_DOT.SBML_DOT__peg_._2121 or 1597__SBML_DOT.SBML_DOT__peg_._435) or (1597__SBML_DOT.SBML_DOT__peg_._1240 or 1597__SBML_DOT.SBML_DOT__peg_._1651 or 1597__SBML_DOT.SBML_DOT__peg_._1773 or 1597__SBML_DOT.SBML_DOT__peg_._2800 or 1597__SBML_DOT.SBML_DOT__peg_._438 or 1597__SBML_DOT.SBML_DOT__peg_._898) | -
rxn05202_c: Xanthine ion-coupled transport | H+ [extracellular] + XAN [extracellular] <=> H+ [cytosol] + XAN [cytosol] | several | 2.A.40.-.- | 1597__SBML_DOT.SBML_DOT__peg_._561 | -
rxn05547_c: oligopeptide-transporting ATPase | H2O [cytosol] + ATP [cytosol] + Gly-Gln [extracellular] => ADP [cytosol] + Phosphate [cytosol] + H+ [cytosol] + Gly-Gln [cytosol] | several | 3.6.3.23, 3.A.1.5.- | (1597__SBML_DOT.SBML_DOT__peg_._1654 or 1597__SBML_DOT.SBML_DOT__peg_._2122 or 1597__SBML_DOT.SBML_DOT__peg_._434) or (1597__SBML_DOT.SBML_DOT__peg_._1652 or 1597__SBML_DOT.SBML_DOT__peg_._2119 or 1597__SBML_DOT.SBML_DOT__peg_._436) or (1597__SBML_DOT.SBML_DOT__peg_._1655 or 1597__SBML_DOT.SBML_DOT__peg_._2121 or 1597__SBML_DOT.SBML_DOT__peg_._435) or (1597__SBML_DOT.SBML_DOT__peg_._1240 or 1597__SBML_DOT.SBML_DOT__peg_._1651 or 1597__SBML_DOT.SBML_DOT__peg_._1773 or 1597__SBML_DOT.SBML_DOT__peg_._2800 or 1597__SBML_DOT.SBML_DOT__peg_._438 or 1597__SBML_DOT.SBML_DOT__peg_._898) | -
rxn05645_c: riboflavin transport in via proton symport | H+ [extracellular] + Riboflavin [extracellular] <=> H+ [cytosol] + Riboflavin [cytosol] | several | - | 1597__SBML_DOT.SBML_DOT__peg_._2192 | -
rxn05608_c: ATP phosphohydrolase (disaccharide-importing) | H2O [cytosol] + ATP [cytosol] + Amylotriose [extracellular] => ADP [cytosol] + Phosphate [cytosol] + H+ [cytosol] + Amylotriose [cytosol] | several | 3.6.3.18 | 1597__SBML_DOT.SBML_DOT__peg_._1195 | -